Lipopolysaccharide biosynthesis in an organism or community that the file does not name
Subsystem of 1496.5991.PATRIC.KEGGprot.bhi (csbl/cdifficile_diet_interactions), a genome-scale metabolic model of an organism or community that the file does not name. It holds 4 reactions and 4 genes.
The model file names no subsystems; reactions are grouped by the subsystem or pathway that their identifiers have in BiGG, VMH, KEGG or MetaCyc, so a group may be only a fragment of its pathway.
The model names genes by KEGG entries, such as era:ERE_05920. These are probably homologs, not this organism's own genes.

1. 3-Deoxy-Manno-Octulosonate-8-Phosphatase, EC 3.1.3.45
   3-Deoxy-D-manno-octulosonate8-phosphate + H2O => Phosphate + KDO  (cytosol)
   Genes: era:ERE_05920

2. CTP:3-deoxy-D-manno-octulosonate cytidylyltransferase, EC 2.7.7.38
   KDO + CTP => CMP-KDO + PPi + H+  (cytosol)
   Genes: cmed:FE773_05215

3. Udp-2,3-Bis(3-Hydroxytetradecanoyl)Glucosamine:2,3-Bis-(3-Hydroxytetradecanoyl)-Alpha-D-Glucosaminyl-1-Phosphate 2,3-Bis(3-Hydroxytetradecanoyl)-Glucosaminyltransferase, EC 2.4.1.182
   UDP-2,3-bis(3-hydroxytetradecanoyl)glucosamine + Lipid X <=> Lipid A disaccharide + UDP  (cytosol)
   Genes: bacc:BRDCF_p905

4. Endotoxin Synthesis (myristoyl transferase), EC 2.3.1.-
   kdo2-lipid a + ACP <=> Lauroyl-KDO2-lipid IV(A) + Myristoyl-ACP  (cytosol)
   Genes: btrh:F543_17070

Genes: cmed:FE773_05215, era:ERE_05920, bacc:BRDCF_p905, btrh:F543_17070